One subsystem of 76856.6 (emmamglass/Bacterial_Pathogens_GENRE_Database), a genome-scale metabolic model of Fusobacterium nucleatum subsp. nucleatum: 12 reactions and 16 genes.
The model file names no subsystems; reactions are grouped by the subsystem or pathway that their identifiers have in BiGG, VMH, KEGG or MetaCyc, so a group may be only a fragment of its pathway.
The model names genes by KEGG entries, such as fnu:FN0741. These are probably homologs, not this organism's own genes.

- 5-Formiminotetrahydrofolate + L-Glutamate <-> N-Formimino-L-glutamate + Tetrahydrofolate in the cytosol. 5-Formiminotetrahydrofolate:L-glutamate N-formiminotransferase (EC 2.1.2.5), encoded by fnu:FN0741 or acf:AciM339_1462 or abi:Aboo_1135 or fnu:FN1407.
- L-histidinol-phosphate + H2O -> L-Histidinol + Phosphate in the cytosol. HISTIDPHOS-RXN (EC 3.1.3.15), encoded by fnu:FN0428.
- NAD + L-Histidinol <-> NADH + H+ + L-Histidinal in the cytosol. Histidinol dehydrogenase (EC 1.1.1.23), encoded by bcv:Bcav_2396.
- L-Histidinal + H2O + NAD <-> NADH + 2 H+ + L-Histidine in the cytosol. Histidinal dehydrogenase (EC 1.1.1.23), encoded by bcv:Bcav_2396.
- L-Histidine -> Urocanate + NH3 in the cytosol. L-Histidine Ammonia-Lyase (Urocanate-Forming) (EC 4.3.1.3), encoded by fnu:FN0791 or fnu:FN1406.
- 4-Imidazolone-5-propanoate <-> Urocanate + H2O in the cytosol. 4,5-Dihydro-4-oxo-5-imidazolepropanoate hydro-lyase (EC 4.2.1.49), encoded by fnu:FN0792 or fnu:FN1401.
- H2O + 4-Imidazolone-5-propanoate -> N-Formimino-L-glutamate in the cytosol. 4-imidazolone-5-propanoate amidohydrolase (EC 3.5.2.7), encoded by agn:AFK25_06590 or fnu:FN1404 or csq:CSCA_3652 or fnu:FN0740.
- Imidazole acetaldehyde + H2O + NAD <-> 4-Imidazoleacetate + NADH + 2 H+ in the cytosol. Imidazole acetaldehyde:NAD+ oxidoreductase (EC 1.2.1.3), encoded by fhw:RN87_05310.
- Formamide + L-Glutamate -> N-Formimino-L-glutamate + H2O in the cytosol. N-Formimino-L-glutamate formiminohydrolase (EC 3.5.3.8), encoded by fnu:FN0662.
- D-erythro-imidazol-glycerol-phosphate -> H2O + imidazole acetol-phosphate in the cytosol. D-erythro-1-(Imidazol-4-yl)glycerol 3-phosphate hydro-lyase (EC 4.2.1.19), no gene assigned.
- Phosphoribosyl-AMP + H2O <-> phosphoribosylformiminoaicar-phosphate in the cytosol. 1-(5-phospho-D-ribosyl)-AMP 1,6-hydrolase (EC 3.5.4.19), no gene assigned.
- phosphoribosylformiminoaicar-phosphate <-> phosphoribulosylformimino-AICAR-phosphate in the cytosol. N-(5'-Phospho-D-Ribosylformimino)-5-Amino-1- (5''-Phospho-D-Ribosyl)-4-Imidazolecarboxamide Ketol-Isomerase (EC 5.3.1.16), no gene assigned.

Subsystem: Histidine metabolism